Pathway: Valine, leucine and isoleucine biosynthesis - Rickettsia rickettsii R
KEGG pathway rrr00290
Organism: Rickettsia rickettsii R (Prokaryotes > Bacteria > Alphaproteobacteria > Rickettsia)
Projected from a reference pathway through KEGG orthologs, so not all of it need apply to this organism.
Class: Metabolism > Amino acid metabolism

Reactions:
- 3-Methyl-2-oxobutanoic acid => L-Valine. L-Valine + 2-Oxoglutarate <=> 3-Methyl-2-oxobutanoic acid + L-Glutamate (R01214, EC 2.6.1.42). Catalysed by branched-chain amino acid aminotransferase: RRR_03190.
- (S)-3-Methyl-2-oxopentanoic acid => L-Isoleucine. L-Isoleucine + 2-Oxoglutarate <=> (S)-3-Methyl-2-oxopentanoic acid + L-Glutamate (R02199, EC 2.6.1.42). Catalysed by branched-chain amino acid aminotransferase: RRR_03190.
- L-Leucine <=> 4-Methyl-2-oxopentanoate. L-Leucine + 2-Oxoglutarate <=> 4-Methyl-2-oxopentanoate + L-Glutamate (R01090, EC 2.6.1.42). Catalysed by branched-chain amino acid aminotransferase: RRR_03190.
